KBase model GCF_000007325.1: Methane metabolism
Organism: Fusobacterium nucleatum subsp. nucleatum ATCC 25586
3 reactions and 4 genes.
The model file names no subsystems; reactions are grouped by the subsystem or pathway that their identifiers have in BiGG, VMH, KEGG or MetaCyc, so a group may be only a fragment of its pathway.

1. ATP:D-fructose-6-phosphate 1-phosphotransferase (rxn00545_c0), EC 2.7.1.11
   ATP + D-fructose-6-phosphate <-> ADP + H+ + D-fructose-1,6-bisphosphate  (cytosol)
   Genes: FN0410
   KEGG R00756

2. D-Fructose-1,6-bisphosphate 1-phosphohydrolase (rxn00549_c0), EC 3.1.3.11
   H2O + D-fructose-1,6-bisphosphate -> Phosphate + D-fructose-6-phosphate  (cytosol)
   Genes: FN1159 or FN0798
   KEGG R00762

3. D-fructose-1,6-bisphosphate D-glyceraldehyde-3-phosphate-lyase (glycerone-phosphate-forming) (rxn00786_c0), EC 4.1.2.13
   D-fructose-1,6-bisphosphate <-> Glycerone-phosphate + Glyceraldehyde3-phosphate  (cytosol)
   Genes: FN0322
   KEGG R01068

Genes: FN0410, FN1159, FN0798, FN0322